SRR9220190.asm1 (Gibbons-Lab/2021_microbiome_course_data): Inositol phosphate metabolism
Organism: an organism or community that the file does not name
3 reactions and 2 genes.
The model file names no subsystems; reactions are grouped by the subsystem or pathway that their identifiers have in BiGG, VMH, KEGG or MetaCyc, so a group may be only a fragment of its pathway.

1. Myo Inositol 1 phosphate synthase, EC 5.5.1.4
   D-Glucose 6-phosphate => 1D-myo-Inositol 1-phosphate  (cytosol)
   Genes: k141_37_8

2. 1D-myo-inositol-3-phosphate lyase (isomerizing), EC 5.5.1.4
   D-Glucose 6-phosphate <=> 1D-myo-Inositol 3-phosphate  (cytosol)

3. 1D-myo-Inositol 3-phosphate phosphohydrolase, EC 3.1.3.25
   H2O + 1D-myo-Inositol 3-phosphate => Myo-Inositol + Phosphate  (cytosol)
   Genes: k141_688_50

Genes: k141_37_8, k141_688_50